BF_SR (itsamit/BovineGut): Fatty acid biosynthesis
Organism: an organism or community that the file does not name
77 reactions and 15 genes.
The model file names no subsystems; reactions are grouped by the subsystem or pathway that their identifiers have in BiGG, VMH, KEGG or MetaCyc, so a group may be only a fragment of its pathway.

reaction | equation | compartment | EC | gene rule | PMID
Palmitate:CoA ligase (AMP-forming) | Palmitate + ATP + CoA → PPi + AMP + H+ + Palmitoyl-CoA | c0sr | 6.2.1.3 | fig|6666666.1104745.peg.1851 | -
Acyl carrier protein acetyltransferase | hexadecanoyl-acp + CoA + H+ ⇌ Palmitoyl-CoA + ACP | c0sr | - | fig|6666666.1104745.peg.1147 | -
Malonyl CoA acyl carrier protein S malonyltransferase | H+ + Malonyl-CoA + ACP ⇌ CoA + Malonyl-acyl-carrierprotein- | c0sr | 2.3.1.39, 2.3.1.85, 2.3.1.86 | fig|6666666.1104745.peg.1147 | -
butyryl acyl carrier protein malonyl acyl carrier protein C acyltransferase decarboxylating | Butyryl-ACP + Malonyl-acyl-carrierprotein- → 3-Oxohexanoyl-[acp] + CO2 + ACP | c0sr | 2.3.1.179, 2.3.1.180, 2.3.1.41 | (fig|6666666.1104745.peg.1151) and unknown gene | -
(3R)-3-Hydroxyhexanoyl-[acyl-carrier-protein]:NADP+ oxidoreductase | D-3-Hydroxyhexanoyl-[acp] + NADP ⇌ NADPH + 3-Oxohexanoyl-[acp] | c0sr | 1.1.1.100, 2.3.1.85, 2.3.1.86 | - | -
acetyl-CoA:[acyl-carrier-protein] S-acetyltransferase | Acetyl-CoA + ACP → CoA + Acetyl-ACP | c0sr | 2.3.1.179, 2.3.1.180, 2.3.1.38 | (fig|6666666.1104745.peg.1151) and unknown gene | -
Acyl acyl carrier protein malonyl acyl carrier protein C acyltransferase decarboxylating | Acetyl-ACP + Malonyl-acyl-carrierprotein- → Acetoacetyl-ACP + CO2 + ACP | c0sr | 2.3.1.179, 2.3.1.180, 2.3.1.41 | unknown gene and (fig|6666666.1104745.peg.1151) | -
(3R)-3-Hydroxybutanoyl-[acyl-carrier protein]:NADP+ oxidoreductase | NADP + (R)-3-Hydroxybutanoyl-[acyl-carrier protein] ⇌ NADPH + Acetoacetyl-ACP | c0sr | 1.1.1.100, 2.3.1.85, 2.3.1.86 | - | -
rxn11700 | H2O + Stearoyl-[acyl-carrier protein] ⇌ H+ + ocdca + ACP | c0sr | 3.1.2.14 | - | -
hexanoyl acyl carrier protein malonyl acyl carrier protein C acyltransferase decarboxylating | Hexanoyl-ACP + H+ + Malonyl-acyl-carrierprotein- → 3-oxooctanoyl-acp + CO2 + ACP | c0sr | 2.3.1.179, 2.3.1.180, 2.3.1.41 | (fig|6666666.1104745.peg.1151) and unknown gene | -
(3R)-3-Hydroxyoctanoyl-[acyl-carrier-protein]:NADP+ oxidoreductase | (R)-3-Hydroxyoctanoyl-[acyl-carrier protein] + NADP ⇌ NADPH + H+ + 3-oxooctanoyl-acp | c0sr | 1.1.1.100, 2.3.1.85, 2.3.1.86 | - | -
Decanoyl acyl carrier protein malonyl acyl carrier protein C acyltransferase decarboxylating | Decanoyl-ACP + Malonyl-acyl-carrierprotein- → 3-oxododecanoyl-acp + CO2 + ACP | c0sr | 2.3.1.179, 2.3.1.180, 2.3.1.41 | unknown gene and (fig|6666666.1104745.peg.1151) | -
(3R)-3-Hydroxydodecanoyl-[acyl-carrier-protein]:NADP+ oxidoreductase | D-3-Hydroxydodecanoyl-[acp] + NADP ⇌ NADPH + 3-oxododecanoyl-acp | c0sr | 1.1.1.100, 2.3.1.85, 2.3.1.86 | - | -
dodecanoyl acyl carrier protein malonyl acyl carrier protein C acyltransferase decarboxylating | Dodecanoyl-ACP + Malonyl-acyl-carrierprotein- → 3-oxotetradecanoyl-acp + CO2 + ACP | c0sr | 2.3.1.179, 2.3.1.180, 2.3.1.41 | (fig|6666666.1104745.peg.1151) and unknown gene | -
3R 3 Hydroxytetradecanoyl acyl carrier protein NADP plus oxidoreductase | NADPH + 3-oxotetradecanoyl-acp → HMA + NADP | c0sr | 1.1.1.100, 2.3.1.85, 2.3.1.86 | unknown gene | -
(3R)-3-Hydroxypalmitoyl-[acyl-carrier-protein] hydro-lyase | HMA ⇌ (2E)-Tetradecenoyl-[acp] + H2O | c0sr | 2.3.1.85, 2.3.1.86, 4.2.1.59 | - | -
Tetradecanoyl-[acyl-carrier protein]:malonyl-CoA C-acyltransferase(decarboxylating, oxoacyl- and enoyl-reducing) | NADH + 2 H+ + (2E)-Tetradecenoyl-[acp] → NAD + Myristoyl-ACP | c0sr | 1.3.1.9, 2.3.1.86 | - | -
Tetradecanoyl acyl carrier protein malonyl acyl carrier protein C acyltransferase decarboxylating | Myristoyl-ACP + Malonyl-acyl-carrierprotein- → 3-oxohexadecanoyl-acp + CO2 + ACP | c0sr | 2.3.1.179, 2.3.1.180, 2.3.1.41 | unknown gene and (fig|6666666.1104745.peg.1151) | -
(3R)-3-Hydroxypalmitoyl-[acyl-carrier-protein]:NADP+ oxidoreductase | R-3-hydroxypalmitoyl-acyl-carrierprotein- + NADP + 2 H+ ⇌ NADPH + 3-oxohexadecanoyl-acp | c0sr | 1.1.1.100, 2.3.1.85, 2.3.1.86 | - | -
Octanoyl acyl carrier protein malonyl acyl carrier protein C acyltransferase decarboxylating | Octanoyl-ACP + Malonyl-acyl-carrierprotein- → 3-oxodecanoyl-acp + CO2 + ACP | c0sr | 2.3.1.179, 2.3.1.180, 2.3.1.41 | (fig|6666666.1104745.peg.1151) and unknown gene | -
(3R)-3-Hydroxydecanoyl-[acyl-carrier-protein]:NADP+ oxidoreductase | NADPH + H+ + 3-oxodecanoyl-acp → (R)-3-Hydroxydecanoyl-[acyl-carrier protein] + NADP | c0sr | 1.1.1.100, 2.3.1.85, 2.3.1.86 | - | -
(3R)-3-Hydroxybutanoyl-[acyl-carrier-protein] hydro-lyase | (R)-3-Hydroxydecanoyl-[acyl-carrier protein] ⇌ (2E)-Decenoyl-[acp] + H2O + H+ | c0sr | 2.3.1.85, 2.3.1.86, 4.2.1.58 | - | -
Decanoyl-[acyl-carrier protein]:malonyl-CoA C-acyltransferase(decarboxylating, oxoacyl- and enoyl-reducing) | NADH + 2 H+ + (2E)-Decenoyl-[acp] → NAD + Decanoyl-ACP | c0sr | 1.3.1.9, 2.3.1.86 | - | -
3oxoacyl-acp synthase (c18:0) | H+ + hexadecanoyl-acp + Malonyl-acyl-carrierprotein- → 3-Oxostearoyl-[acp] + CO2 + ACP | c0sr | 2.3.1.-, 2.3.1.179, 2.3.1.41 | - | -
3oxoacyl-acp reductase (c18:0) | NADPH + H+ + 3-Oxostearoyl-[acp] ⇌ 3-Hydroxystearoyl-[acp] + NADP | c0sr | 1.1.1.100 | - | -
3hydroxyacyl-acp dehydratase (c18:0) | 3-Hydroxystearoyl-[acp] ⇌ (2E)-Octadecenoyl-[acp] + H2O | c0sr | 4.2.1.- | - | -
rxn07579 | NADH + H+ + (2E)-Octadecenoyl-[acp] → Stearoyl-[acyl-carrier protein] + NAD | c0sr | 1.3.1.-, 1.3.1.9 | - | -
Acetyl-CoA:carbon-dioxide ligase (ADP-forming) | ATP + Acetyl-CoA + H2CO3 ⇌ ADP + Phosphate + H+ + Malonyl-CoA | c0sr | 6.4.1.2 | fig|6666666.1104745.peg.561 | -
(3R)-3-Hydroxybutanoyl-[acyl-carrier-protein] hydro-lyase | (R)-3-Hydroxybutanoyl-[acyl-carrier protein] ⇌ H2O + But-2-enoyl-[acyl-carrier protein] | c0sr | 4.2.1.58 | - | -
Butyryl-[acyl-carrier protein]:malonyl-CoA C-acyltransferase(decarboxylating, oxoacyl- and enoyl-reducing) | But-2-enoyl-[acyl-carrier protein] + NADH + 2 H+ → NAD + Butyryl-ACP | c0sr | 1.3.1.9, 2.3.1.86 | - | -
(3R)-3-Hydroxybutanoyl-[acyl-carrier-protein] hydro-lyase | D-3-Hydroxyhexanoyl-[acp] ⇌ (2E)-Hexenoyl-[acp] + H2O | c0sr | 2.3.1.85, 2.3.1.86, 4.2.1.58 | - | -
Hexanoyl-[acyl-carrier protein]:malonyl-CoA C-acyltransferase(decarboxylating, oxoacyl- and enoyl-reducing) | NADH + H+ + (2E)-Hexenoyl-[acp] → NAD + Hexanoyl-ACP | c0sr | 1.3.1.9, 2.3.1.86 | - | -
(3R)-3-Hydroxybutanoyl-[acyl-carrier-protein] hydro-lyase | (R)-3-Hydroxyoctanoyl-[acyl-carrier protein] ⇌ (2E)-Octenoyl-[acp] + H2O | c0sr | 2.3.1.85, 2.3.1.86, 4.2.1.58 | - | -
Octanoyl-[acyl-carrier protein]:malonyl-CoA C-acyltransferase(decarboxylating, oxoacyl- and enoyl-reducing) | NADH + H+ + (2E)-Octenoyl-[acp] → NAD + Octanoyl-ACP | c0sr | 1.3.1.9, 2.3.1.86 | - | -
(3R)-3-Hydroxybutanoyl-[acyl-carrier-protein] hydro-lyase | D-3-Hydroxydodecanoyl-[acp] ⇌ (2E)-Dodecenoyl-[acp] + H2O | c0sr | 2.3.1.85, 2.3.1.86, 4.2.1.58 | - | -
Dodecanoyl-[acyl-carrier protein]:malonyl-CoA C-acyltransferase(decarboxylating, oxoacyl- and enoyl-reducing) | NADH + 2 H+ + (2E)-Dodecenoyl-[acp] → NAD + Dodecanoyl-ACP | c0sr | 1.3.1.9, 2.3.1.86 | - | -
(3R)-3-Hydroxypalmitoyl-[acyl-carrier-protein] hydro-lyase | 2 H+ + R-3-hydroxypalmitoyl-acyl-carrierprotein- ⇌ (2E)-Hexadecenoyl-[acp] + H2O | c0sr | 2.3.1.85, 2.3.1.86, 4.2.1.61 | - | -
Hexadecanoyl-[acyl-carrier protein]:malonyl-CoA C-acyltransferase(decarboxylating, oxoacyl- and enoyl-reducing) | NADH + H+ + (2E)-Hexadecenoyl-[acp] → NAD + hexadecanoyl-acp | c0sr | 1.3.1.9, 2.3.1.86 | - | -
Palmitate:CoA ligase (AMP-forming) | ATP + CoA + Palmitate → PPi + AMP + H+ + Palmitoyl-CoA | c0bf | 6.2.1.3 | fig|6666666.1032887.peg.946 or fig|6666666.1032887.peg.417 or fig|6666666.1032887.peg.2932 or fig|6666666.1032887.peg.2685 or fig|6666666.1032887.peg.2211 or fig|6666666.1032887.peg.1864 or fig|6666666.1032887.peg.3897 | -
Acyl carrier protein acetyltransferase | hexadecanoyl-acp + CoA + H+ ⇌ Palmitoyl-CoA + ACP | c0bf | - | fig|6666666.1032887.peg.3208 | -
Malonyl CoA acyl carrier protein S malonyltransferase | H+ + Malonyl-CoA + ACP ⇌ CoA + Malonyl-acyl-carrierprotein- | c0bf | 2.3.1.39, 2.3.1.85, 2.3.1.86 | fig|6666666.1032887.peg.3208 | -
butyryl acyl carrier protein malonyl acyl carrier protein C acyltransferase decarboxylating | Butyryl-ACP + Malonyl-acyl-carrierprotein- → 3-Oxohexanoyl-[acp] + CO2 + ACP | c0bf | 2.3.1.179, 2.3.1.180, 2.3.1.41 | (fig|6666666.1032887.peg.3210) and (fig|6666666.1032887.peg.3206) | -
(3R)-3-Hydroxyhexanoyl-[acyl-carrier-protein]:NADP+ oxidoreductase | NADP + D-3-Hydroxyhexanoyl-[acp] ⇌ NADPH + 3-Oxohexanoyl-[acp] | c0bf | 1.1.1.100, 2.3.1.85, 2.3.1.86 | - | -
acetyl-CoA:[acyl-carrier-protein] S-acetyltransferase | Acetyl-CoA + ACP ⇌ CoA + Acetyl-ACP | c0bf | 2.3.1.179, 2.3.1.180, 2.3.1.38 | (fig|6666666.1032887.peg.3206) and (fig|6666666.1032887.peg.3210) | -
Acyl acyl carrier protein malonyl acyl carrier protein C acyltransferase decarboxylating | Acetyl-ACP + Malonyl-acyl-carrierprotein- → Acetoacetyl-ACP + CO2 + ACP | c0bf | 2.3.1.179, 2.3.1.180, 2.3.1.41 | (fig|6666666.1032887.peg.3210) and (fig|6666666.1032887.peg.3206) | -
(3R)-3-Hydroxybutanoyl-[acyl-carrier protein]:NADP+ oxidoreductase | NADP + (R)-3-Hydroxybutanoyl-[acyl-carrier protein] ⇌ NADPH + Acetoacetyl-ACP | c0bf | 1.1.1.100, 2.3.1.85, 2.3.1.86 | - | -
rxn11700 | Stearoyl-[acyl-carrier protein] + H2O ⇌ H+ + ocdca + ACP | c0bf | 3.1.2.14 | - | -
hexanoyl acyl carrier protein malonyl acyl carrier protein C acyltransferase decarboxylating | Hexanoyl-ACP + H+ + Malonyl-acyl-carrierprotein- → 3-oxooctanoyl-acp + CO2 + ACP | c0bf | 2.3.1.179, 2.3.1.180, 2.3.1.41 | (fig|6666666.1032887.peg.3206) and (fig|6666666.1032887.peg.3210) | -
(3R)-3-Hydroxyoctanoyl-[acyl-carrier-protein]:NADP+ oxidoreductase | NADP + (R)-3-Hydroxyoctanoyl-[acyl-carrier protein] ⇌ NADPH + H+ + 3-oxooctanoyl-acp | c0bf | 1.1.1.100, 2.3.1.85, 2.3.1.86 | - | -
Decanoyl acyl carrier protein malonyl acyl carrier protein C acyltransferase decarboxylating | Decanoyl-ACP + Malonyl-acyl-carrierprotein- → 3-oxododecanoyl-acp + CO2 + ACP | c0bf | 2.3.1.179, 2.3.1.180, 2.3.1.41 | (fig|6666666.1032887.peg.3206) and (fig|6666666.1032887.peg.3210) | -
(3R)-3-Hydroxydodecanoyl-[acyl-carrier-protein]:NADP+ oxidoreductase | NADP + D-3-Hydroxydodecanoyl-[acp] ⇌ NADPH + 3-oxododecanoyl-acp | c0bf | 1.1.1.100, 2.3.1.85, 2.3.1.86 | - | -
dodecanoyl acyl carrier protein malonyl acyl carrier protein C acyltransferase decarboxylating | Dodecanoyl-ACP + Malonyl-acyl-carrierprotein- → 3-oxotetradecanoyl-acp + CO2 + ACP | c0bf | 2.3.1.179, 2.3.1.180, 2.3.1.41 | (fig|6666666.1032887.peg.3206) and (fig|6666666.1032887.peg.3210) | -
(3R)-3-Hydroxytetradecanoyl-[acyl-carrier-protein]:NADP+ oxidoreductase | NADP + HMA ⇌ NADPH + 3-oxotetradecanoyl-acp | c0bf | 1.1.1.100, 2.3.1.85, 2.3.1.86 | - | -
Tetradecanoyl acyl carrier protein malonyl acyl carrier protein C acyltransferase decarboxylating | Myristoyl-ACP + Malonyl-acyl-carrierprotein- → 3-oxohexadecanoyl-acp + CO2 + ACP | c0bf | 2.3.1.179, 2.3.1.180, 2.3.1.41 | (fig|6666666.1032887.peg.3206) and (fig|6666666.1032887.peg.3210) | -
(3R)-3-Hydroxypalmitoyl-[acyl-carrier-protein]:NADP+ oxidoreductase | NADP + 2 H+ + R-3-hydroxypalmitoyl-acyl-carrierprotein- ⇌ NADPH + 3-oxohexadecanoyl-acp | c0bf | 1.1.1.100, 2.3.1.85, 2.3.1.86 | - | -
Octanoyl acyl carrier protein malonyl acyl carrier protein C acyltransferase decarboxylating | Octanoyl-ACP + Malonyl-acyl-carrierprotein- → 3-oxodecanoyl-acp + CO2 + ACP | c0bf | 2.3.1.179, 2.3.1.180, 2.3.1.41 | (fig|6666666.1032887.peg.3210) and (fig|6666666.1032887.peg.3206) | -
(3R)-3-Hydroxydecanoyl-[acyl-carrier-protein]:NADP+ oxidoreductase | NADPH + H+ + 3-oxodecanoyl-acp → NADP + (R)-3-Hydroxydecanoyl-[acyl-carrier protein] | c0bf | 1.1.1.100, 2.3.1.85, 2.3.1.86 | - | -
(3R)-3-Hydroxybutanoyl-[acyl-carrier-protein] hydro-lyase | (R)-3-Hydroxydecanoyl-[acyl-carrier protein] ⇌ H2O + H+ + (2E)-Decenoyl-[acp] | c0bf | 2.3.1.85, 2.3.1.86, 4.2.1.58 | - | -
Decanoyl-[acyl-carrier protein]:malonyl-CoA C-acyltransferase(decarboxylating, oxoacyl- and enoyl-reducing) | (2E)-Decenoyl-[acp] + NADH + 2 H+ → NAD + Decanoyl-ACP | c0bf | 1.3.1.9, 2.3.1.86 | - | -
3oxoacyl-acp synthase (c18:0) | H+ + hexadecanoyl-acp + Malonyl-acyl-carrierprotein- → CO2 + ACP + 3-Oxostearoyl-[acp] | c0bf | 2.3.1.-, 2.3.1.179, 2.3.1.41 | - | -
3oxoacyl-acp reductase (c18:0) | 3-Oxostearoyl-[acp] + NADPH + H+ ⇌ NADP + 3-Hydroxystearoyl-[acp] | c0bf | 1.1.1.100 | - | -
3hydroxyacyl-acp dehydratase (c18:0) | 3-Hydroxystearoyl-[acp] ⇌ H2O + (2E)-Octadecenoyl-[acp] | c0bf | 4.2.1.- | - | -
rxn07579 | (2E)-Octadecenoyl-[acp] + NADH + H+ → NAD + Stearoyl-[acyl-carrier protein] | c0bf | 1.3.1.-, 1.3.1.9 | - | -
FabH | Acetyl-CoA + Malonyl-acyl-carrierprotein- → CoA + CO2 + Acetoacetyl-ACP | c0bf | 2.3.1.180 | - | -
Acetyl-CoA:carbon-dioxide ligase (ADP-forming) | ATP + Acetyl-CoA + H2CO3 ⇌ ADP + Phosphate + H+ + Malonyl-CoA | c0bf | 6.4.1.2 | fig|6666666.1032887.peg.2332 | -
(3R)-3-Hydroxypalmitoyl-[acyl-carrier-protein] hydro-lyase | R-3-hydroxypalmitoyl-acyl-carrierprotein- + 2 H+ ⇌ H2O + (2E)-Hexadecenoyl-[acp] | c0bf | 2.3.1.85, 2.3.1.86, 4.2.1.61 | - | -
Hexadecanoyl-[acyl-carrier protein]:malonyl-CoA C-acyltransferase(decarboxylating, oxoacyl- and enoyl-reducing) | (2E)-Hexadecenoyl-[acp] + NADH + H+ → NAD + hexadecanoyl-acp | c0bf | 1.3.1.9, 2.3.1.86 | - | -
(3R)-3-Hydroxypalmitoyl-[acyl-carrier-protein] hydro-lyase | HMA ⇌ H2O + (2E)-Tetradecenoyl-[acp] | c0bf | 2.3.1.85, 2.3.1.86, 4.2.1.59 | - | -
Tetradecanoyl-[acyl-carrier protein]:malonyl-CoA C-acyltransferase(decarboxylating, oxoacyl- and enoyl-reducing) | (2E)-Tetradecenoyl-[acp] + NADH + 2 H+ → NAD + Myristoyl-ACP | c0bf | 1.3.1.9, 2.3.1.86 | - | -
(3R)-3-Hydroxybutanoyl-[acyl-carrier-protein] hydro-lyase | D-3-Hydroxydodecanoyl-[acp] ⇌ H2O + (2E)-Dodecenoyl-[acp] | c0bf | 2.3.1.85, 2.3.1.86, 4.2.1.58 | - | -
Dodecanoyl-[acyl-carrier protein]:malonyl-CoA C-acyltransferase(decarboxylating, oxoacyl- and enoyl-reducing) | (2E)-Dodecenoyl-[acp] + NADH + 2 H+ → NAD + Dodecanoyl-ACP | c0bf | 1.3.1.9, 2.3.1.86 | - | -
(3R)-3-Hydroxybutanoyl-[acyl-carrier-protein] hydro-lyase | (R)-3-Hydroxyoctanoyl-[acyl-carrier protein] ⇌ H2O + (2E)-Octenoyl-[acp] | c0bf | 2.3.1.85, 2.3.1.86, 4.2.1.58 | - | -
Octanoyl-[acyl-carrier protein]:malonyl-CoA C-acyltransferase(decarboxylating, oxoacyl- and enoyl-reducing) | (2E)-Octenoyl-[acp] + NADH + H+ → NAD + Octanoyl-ACP | c0bf | 1.3.1.9, 2.3.1.86 | - | -
(3R)-3-Hydroxybutanoyl-[acyl-carrier-protein] hydro-lyase | D-3-Hydroxyhexanoyl-[acp] ⇌ H2O + (2E)-Hexenoyl-[acp] | c0bf | 2.3.1.85, 2.3.1.86, 4.2.1.58 | - | -
Hexanoyl-[acyl-carrier protein]:malonyl-CoA C-acyltransferase(decarboxylating, oxoacyl- and enoyl-reducing) | (2E)-Hexenoyl-[acp] + NADH + H+ → NAD + Hexanoyl-ACP | c0bf | 1.3.1.9, 2.3.1.86 | - | -
(3R)-3-Hydroxybutanoyl-[acyl-carrier-protein] hydro-lyase | (R)-3-Hydroxybutanoyl-[acyl-carrier protein] ⇌ H2O + But-2-enoyl-[acyl-carrier protein] | c0bf | 4.2.1.58 | - | -
Butyryl-[acyl-carrier protein]:malonyl-CoA C-acyltransferase(decarboxylating, oxoacyl- and enoyl-reducing) | But-2-enoyl-[acyl-carrier protein] + NADH + 2 H+ → NAD + Butyryl-ACP | c0bf | 1.3.1.9, 2.3.1.86 | - | -

Genes: fig|6666666.1104745.peg.1151, fig|6666666.1104745.peg.1147, fig|6666666.1104745.peg.1851, fig|6666666.1104745.peg.561, fig|6666666.1032887.peg.3210, fig|6666666.1032887.peg.3206, fig|6666666.1032887.peg.3208, fig|6666666.1032887.peg.946, fig|6666666.1032887.peg.417, fig|6666666.1032887.peg.2932, fig|6666666.1032887.peg.2685, fig|6666666.1032887.peg.2211, fig|6666666.1032887.peg.1864, fig|6666666.1032887.peg.3897, fig|6666666.1032887.peg.2332